Path2Models BMID000000140902: Carotenoid biosynthesis
Organism: Halorhabdus utahensis (strain DSM 12940 / JCM 11049 / AX-2)
8 reactions and 7 genes.
The model assigns no subsystems; reactions are grouped by the KEGG pathway of their KEGG reaction, so a group may be only a fragment of its pathway. Arrows are two-way because the pipeline did not curate directions.

- 2 Geranylgeranyl diphosphate <=> diphosphate(3-) + (1R,2R,3R)-prephytoene diphosphate in the intracellular. Geranylgeranyl-diphosphate:geranylgeranyl-diphosphate geranylgeranyltransferase (EC 2.5.1.32, 2.5.1.99), encoded by HUTA_RS00695.
- diphosphate(3-) + 15-cis-phytoene <=> (1R,2R,3R)-prephytoene diphosphate in the intracellular. prephytoene diphosphate:geranylgeranyl-diphosphate geranylgeranyltransferase (EC 2.5.1.32), encoded by HUTA_RS00695 or MetaCyc_GH3V_145_MONOMER or MetaCyc_GH3V_947_MONOMER.
- diphosphate(3-) + all-trans-phytoene <=> (1R,2R,3R)-prephytoene diphosphate in the intracellular. prephytoene diphosphate:geranylgeranyl-diphosphate geranylgeranyltransferase (EC 2.5.1.32, 2.5.1.99), encoded by HUTA_RS00695 or MetaCyc_GH3V_145_MONOMER or MetaCyc_GH3V_947_MONOMER.
- 2 Farnesyl diphosphate <=> diphosphate(3-) + presqualene diphosphate in the intracellular. farnesyl-diphosphate:farnesyl-diphosphate farnesyltransferase (EC 2.5.1.-, 2.5.1.103, 2.5.1.21, 2.5.1.96), encoded by HUTA_RS04575 or MetaCyc_GH3V_145_MONOMER or MetaCyc_GH3V_947_MONOMER.
- 15-cis-phytoene + an oxidized electron acceptor <=> all-trans-phytofluene + AH2 in the intracellular. 15-cis-phytoene:acceptor oxidoreductase (EC 1.3.99.-, 1.3.99.28, 1.3.99.29, 1.3.99.30, 1.3.99.31), encoded by crtID or crtID or MetaCyc_GH3V_322_MONOMER or MetaCyc_GH3V_2413_MONOMER.
- all-trans-zeta-carotene + AH2 <=> all-trans-phytofluene + an oxidized electron acceptor in the intracellular. 15-cis-phytoene:acceptor oxidoreductase (EC 1.3.5.5, 1.3.99.-, 1.3.99.28, 1.3.99.29, 1.3.99.30, 1.3.99.31), encoded by crtID or crtID.
- 2 H2O + lycopene + an oxidized electron acceptor <=> AH2 + dioxygen + neurosporene in the intracellular. Neurosporene, hydrogen-donor:oxygen oxidoreductase (EC 1.3.5.6, 1.3.99.26, 1.3.99.30, 1.3.99.31), encoded by crtID or crtID.
- 2 H2O + an oxidized electron acceptor + neurosporene <=> all-trans-zeta-carotene + AH2 + dioxygen in the intracellular. zeta-Carotene, hydrogen-donor:oxygen oxidoreductase (EC 1.3.5.6, 1.3.99.26, 1.3.99.28, 1.3.99.30, 1.3.99.31), encoded by crtID or crtID.